One subsystem of Path2Models BMID000000140248, a genome-scale metabolic model of Streptomyces coelicolor (strain ATCC BAA-471 / A3(2) / M145): 26 reactions and 67 genes.
The model assigns no subsystems; reactions are grouped by the KEGG pathway of their KEGG reaction, so a group may be only a fragment of its pathway. Arrows are two-way because the pipeline did not curate directions.

1. oxalosuccinate carboxy-lyase (2-oxoglutarate-forming), EC 1.1.1.41, 1.1.1.42, 4.1.1.-
   H(+) + oxalatosuccinate(3-) <-> CO(2) + 2-oxoglutarate  (intracellular)
   Genes: SCO7000
   KEGG R00268

2. 2-oxoglutarate:ferredoxin oxidoreductase (decarboxylating), EC 1.2.7.3
   2 H(+) + CO(2) + 2 reduced ferredoxin + succinyl-CoA(5-) <-> CoA + 2 oxidized ferredoxin + 2-oxoglutarate  (intracellular)
   Genes: SCO4594 or SCO4595 or SCO6269 or SCO6270 or SCO0884 or SCO2180 or SCO2181 or SCO4919 or SCO5281 or SCO7123
   KEGG R01197

3. R00621, EC 1.2.4.2
   2 H(+) + 2-oxoglutarate + Thiamine diphosphate <-> CO(2) + 3-Carboxy-1-hydroxypropyl-ThPP  (intracellular)
   Genes: SCO5281 or SCO0884 or SCO2180 or SCO2181 or SCO4594 or SCO4595 or SCO4919 or SCO6269 or SCO6270 or SCO7123
   KEGG R00621

4. R03316, EC 1.2.4.2
   [Dihydrolipoyllysine-residue succinyltransferase] S-succinyldihydrolipoyllysine + Thiamine diphosphate <-> 3-Carboxy-1-hydroxypropyl-ThPP + Enzyme N6-(lipoyl)lysine  (intracellular)
   Genes: SCO5281 or SCO0884 or SCO2180 or SCO2181 or SCO4594 or SCO4595 or SCO4919 or SCO6269 or SCO6270 or SCO7123
   KEGG R03316

5. R03270, EC 1.2.4.1
   H(+) + [Dihydrolipoyllysine-residue acetyltransferase] S-acetyldihydrolipoyllysine + Thiamine diphosphate <-> 2-Hydroxyethyl-ThPP + Enzyme N6-(lipoyl)lysine  (intracellular)
   Genes: SCO1269 or SCO1270 or SCO2183 or SCO2371 or SCO3816 or SCO3817 or SCO3830 or SCO3831 or SCO7124 or SCO0884 or SCO2180 or SCO3815 or SCO3829 or SCO4919
   KEGG R03270

6. pyruvate:thiamin diphosphate acetaldehydetransferase (decarboxylating), EC 1.2.4.1, 2.2.1.6, 4.1.1.1
   H(+) + H(+) + pyruvate + Thiamine diphosphate <-> CO(2) + 2-Hydroxyethyl-ThPP  (intracellular)
   Genes: SCO1269 or SCO1270 or SCO2183 or SCO2371 or SCO3816 or SCO3817 or SCO3830 or SCO3831 or SCO7124 or SCO2769 or SCO5512 or SCO5513 or SCO6584 or SCO0884 or SCO2180 or SCO3815 or SCO3829 or SCO4919
   KEGG R00014

7. GTP:oxaloacetate carboxy-lyase (adding GTP;phosphoenolpyruvate-forming), EC 4.1.1.32
   H(+) + oxaloacetate + GTP <-> CO(2) + GDP(2-) + phosphoenolpyruvate  (intracellular)
   Genes: SCO4979 or SCO3127 or MetaCyc_SCO4979_MONOMER
   KEGG R00431

8. ITP:oxaloacetate carboxy-lyase (adding ITP; phosphoenolpyruvate-forming), EC 4.1.1.32, 4.1.1.49
   H(+) + CO(2) + phosphoenolpyruvate + IDP <-> ITP(3-) + oxaloacetate  (intracellular)
   Genes: SCO4979 or SCO3127
   KEGG R00726

9. Succinate:CoA ligase (IDP-forming), EC 6.2.1.4
   H(+) + phosphate + IDP + succinyl-CoA(5-) <-> CoA + succinate(2-) + ITP(3-)  (intracellular)
   Genes: SCO4808 or SCO4809 or SCO6585 or SCO6586
   KEGG R00727

10. Succinate:CoA ligase (ADP-forming), EC 6.2.1.4, 6.2.1.5
   ADP + phosphate + succinyl-CoA(5-) <-> CoA + succinate(2-) + ATP  (intracellular)
   Genes: SCO4808 or SCO4809 or SCO6585 or SCO6586
   KEGG R00405

11. Succinate:CoA ligase (GDP-forming), EC 6.2.1.4
   H(+) + CoA + succinate(2-) + GTP <-> GDP(2-) + phosphate + succinyl-CoA(5-)  (intracellular)
   Genes: SCO4808 or SCO4809 or SCO6585 or SCO6586
   KEGG R00432

12. succinyl-CoA:enzyme N6-(dihydrolipoyl)lysine S-succinyltransferase, EC 2.3.1.61
   dihydrolipoylprotein + succinyl-CoA(5-) <-> CoA + [Dihydrolipoyllysine-residue succinyltransferase] S-succinyldihydrolipoyllysine  (intracellular)
   Genes: SCO2181 or SCO7123 or SCO0884 or SCO2180 or SCO4594 or SCO4595 or SCO4919 or SCO5281 or SCO6269 or SCO6270
   KEGG R02570

13. Succinate:ubiquinone oxidoreductase, EC 1.3.5.1
   succinate(2-) + Ubiquinone <-> Ubiquinol + fumarate(2-)  (intracellular)
   Genes: SCO0922 or SCO0923 or SCO0924 or SCO4855 or SCO4856 or SCO4857 or SCO4858 or SCO5106 or SCO5107 or SCO7109
   KEGG R02164

14. (S)-malate hydro-lyase (fumarate-forming), EC 4.2.1.2
   H2O + fumarate(2-) <-> (S)-malate  (intracellular)
   Genes: SCO5042 or SCO5044 or MetaCyc_SCO5042_MONOMER or MetaCyc_SCO5044_MONOMER
   KEGG R01082

15. (S)-malate:NAD+ oxidoreductase, EC 1.1.1.299, 1.1.1.37, 1.1.1.38
   H(+) + NADH(2-) + oxaloacetate <-> NAD(+) + (S)-malate  (intracellular)
   Genes: SCO4827 or MetaCyc_SCO4827_MONOMER
   KEGG R00342

16. enzyme N6-(dihydrolipoyl)lysine:NAD+ oxidoreductase, EC 1.8.1.4
   H(+) + NADH(2-) + Enzyme N6-(lipoyl)lysine <-> dihydrolipoylprotein + NAD(+)  (intracellular)
   Genes: SCO0884 or SCO2180 or SCO4919 or SCO2181 or SCO4594 or SCO4595 or SCO5281 or SCO6269 or SCO6270 or SCO7123 or SCO1269 or SCO1270 or SCO2183 or SCO2371 or SCO3815 or SCO3816 or SCO3817 or SCO3829 or SCO3830 or SCO3831 or SCO7124
   KEGG R07618

17. acetyl-CoA:enzyme N6-(dihydrolipoyl)lysine S-acetyltransferase, EC 2.3.1.12
   dihydrolipoylprotein + acetyl-CoA(4-) <-> CoA + [Dihydrolipoyllysine-residue acetyltransferase] S-acetyldihydrolipoyllysine  (intracellular)
   Genes: SCO3815 or SCO3829 or SCO0884 or SCO1269 or SCO1270 or SCO2180 or SCO2183 or SCO2371 or SCO3816 or SCO3817 or SCO3830 or SCO3831 or SCO4919 or SCO7124
   KEGG R02569

18. Isocitrate:NAD+ oxidoreductase (decarboxylating), EC 1.1.1.286, 1.1.1.41
   NAD(+) + isocitrate(3-) <-> NADH(2-) + CO(2) + 2-oxoglutarate  (intracellular)
   Genes: SCO7000
   KEGG R00709

19. pyruvate:ferredoxin 2-oxidoreductase (CoA-acetylating), EC 1.2.7.-, 1.2.7.1
   H(+) + CO(2) + reduced ferredoxin + acetyl-CoA(4-) <-> CoA + oxidized ferredoxin + pyruvate  (intracellular)
   Genes: SCO0884 or SCO1269 or SCO1270 or SCO2180 or SCO2183 or SCO2371 or SCO3815 or SCO3816 or SCO3817 or SCO3829 or SCO3830 or SCO3831 or SCO4919 or SCO7124
   KEGG R01196

20. Pyruvate:carbon-dioxide ligase (ADP-forming), EC 6.4.1.1
   pyruvate + ATP + bicarbonate <-> H(+) + oxaloacetate + ADP + phosphate  (intracellular)
   Genes: SCO0546 or MetaCyc_SCO0546_MONOMER
   KEGG R00344

21. acetyl-CoA:oxaloacetate C-acetyltransferase (thioester-hydrolysing), EC 2.3.3.1, 2.3.3.3, 4.1.3.7
   H2O + acetyl-CoA(4-) + oxaloacetate <-> H(+) + CoA + citrate  (intracellular)
   Genes: SCO2736 or SCO4388 or SCO5831 or SCO5832 or SCO2033 or SCO6471 or SCP1_302 or SCP1_52c or MetaCyc_SCO5831_MONOMER or MetaCyc_SCO1866_MONOMER or MetaCyc_SCO2736_MONOMER or MetaCyc_SCO4388_MONOMER or MetaCyc_SCO5832_MONOMER
   KEGG R00351

22. citrate hydro-lyase (cis-aconitate-forming), EC 4.2.1.3, 4.2.1.4
   H2O + cis-aconitate(3-) <-> citrate  (intracellular)
   Genes: SCO5999 or MetaCyc_SCO5999_MONOMER
   KEGG R01325

23. acetyl-CoA:oxaloacetate C-acetyltransferase [(pro-S)-carboxymethyl-forming, ADP-phosphorylating], EC 2.3.3.8, 4.1.3.6
   CoA + citrate + ATP <-> acetyl-CoA(4-) + oxaloacetate + ADP + phosphate  (intracellular)
   Genes: SCO2736 or SCO4388 or SCO5831 or SCO5832 or SCO2033 or SCO6471 or SCP1_302 or SCP1_52c or MetaCyc_SCO4809_MONOMER
   KEGG R00352

24. ATP:oxaloacetate carboxy-lyase (transphosphorylating;phosphoenolpyruvate-forming), EC 4.1.1.49
   CO(2) + ADP + phosphoenolpyruvate <-> ATP + oxaloacetate  (intracellular)
   Genes: SCO3127 or SCO4979
   KEGG R00341

25. Isocitrate:NADP+ oxidoreductase, EC 1.1.1.42
   H(+) + oxalatosuccinate(3-) + NADPH <-> NADP(+) + isocitrate(3-)  (intracellular)
   Genes: SCO7000
   KEGG R01899

26. isocitrate hydro-lyase (cis-aconitate-forming), EC 4.2.1.3
   H2O + cis-aconitate(3-) <-> isocitrate(3-)  (intracellular)
   Genes: SCO5999
   KEGG R01900

Subsystem: Citrate cycle (TCA cycle)